# Nitrogen cycle - Roseburia faecis
KEGG pathway rfc01310
Organism: Roseburia faecis (Prokaryotes > Bacteria > Clostridia > Roseburia)
Genes are placed on KEGG's reference pathway by orthology. The organism may not use every step.
Class: Pathway map

Reactions:
* Nitrogen => Ammonia. 16 ATP + Nitrogen + 8 Reduced ferredoxin + 8 H+ + 16 H2O <=> 16 Orthophosphate + 16 ADP + 8 Oxidized ferredoxin + 2 Ammonia + Hydrogen (R05185, EC 1.18.6.1). Catalysed by nitrogenase iron protein NifH: ACIRUI_00490, ACIRUI_00530.
